De Novo Triacylglycerol Biosynthesis TG(i-24:0/i-24:0/a-17:0) (SMP0104535, PW105575)

Organism: Mus musculus
Category: Metabolic

Summary:
A triglyceride (TG, triacylglycerol, TAG, or triacylglyceride) is an ester derived from glycerol and three fatty acids. Triglycerides are the main constituents of body fat in humans and other animals, as well as vegetable fat. They are also present in the blood to enable the bidirectional transference of adipose fat and blood glucose from the liver, and are a major component of human skin oils (Wikipedia). De novo biosynthesis of triglycerides is also known as the phosphatidic acid pathway, and it is mainly associated with the liver and adipose tissue. All membrane-localized enzymes are coloured dark green in the image. First, dihydroxyacetone phosphate (or glycerone phosphate) from glycolysis is used by the cytosolic enzyme glycerol-3-phosphate dehydrogenase [NAD(+)] to synthesize sn-glycerol 3-phosphate. Second, the mitochondrial outer membrane enzyme glycerol-3-phosphate acyltransferase esterifies an acyl-group to the sn-1 position of sn-glycerol 3-phosphate to form 1-acyl-sn-glycerol 3-phosphate (lysophosphatidic acid or LPA). The next three steps are localized to the endoplasmic reticulum membrane. The enzyme 1-acyl-sn-glycerol-3-phosphate acyltransferase converts LPA into phosphatidic acid (1,2-diacyl-sn-glycerol 3-phosphate) by esterifying an acyl-group to the sn-2 position of the glycerol backbone. Next, magnesium-dependent phosphatidate phosphatase catalyzes the conversion of phosphatidic acid into diacylglycerol. Last, the enzyme diacylglycerol O-acyltransferase synthesizes triacylglycerol from diacylglycerol and a fatty acyl-CoA.

Proteins:
Diacylglycerol O-acyltransferase 1 (Dgat1, Q9Z2A7); Glycerol-3-phosphate acyltransferase 1, mitochondrial (Gpam, Q61586); Phosphatidate phosphatase LPIN1 (Lpin1, Q91ZP3); 1-acyl-sn-glycerol-3-phosphate acyltransferase beta (Agpat2, Q8K3K7); Glycerol-3-phosphate dehydrogenase [NAD(+)], cytoplasmic (Gpd1, P13707)

Metabolites:
Anteisoheptadecanoyl-CoA; Coenzyme A; DG(i-24:0/i-24:0/0:0); Dihydroxyacetone phosphate; Glycerol 3-phosphate; Hydrogen Ion; Isotetracosanoyl-CoA; LPA(i-24:0/0:0); NAD; NADH; PA(i-24:0/i-24:0); Phosphate; TG(i-24:0/i-24:0/a-17:0); Water

Steps:
1. NADH + Dihydroxyacetone phosphate + Hydrogen Ion => NAD + Glycerol 3-phosphate; catalyst: Glycerol-3-phosphate dehydrogenase [NAD(+)], cytoplasmic (Gpd1)
2. Isotetracosanoyl-CoA + Glycerol 3-phosphate => Coenzyme A + LPA(i-24:0/0:0); catalyst: Glycerol-3-phosphate acyltransferase 1, mitochondrial (Gpam)
3. Transport: LPA(i-24:0/0:0) [Mitochondrial Outer Membrane] => LPA(i-24:0/0:0) [Endoplasmic Reticulum Membrane]
4. Isotetracosanoyl-CoA + LPA(i-24:0/0:0) => Coenzyme A + PA(i-24:0/i-24:0); catalyst: 1-acyl-sn-glycerol-3-phosphate acyltransferase beta (Agpat2)
5. Water + PA(i-24:0/i-24:0) => Phosphate + DG(i-24:0/i-24:0/0:0); catalyst: Phosphatidate phosphatase LPIN1 (Lpin1)
6. Anteisoheptadecanoyl-CoA + DG(i-24:0/i-24:0/0:0) => Coenzyme A + TG(i-24:0/i-24:0/a-17:0); catalyst: Diacylglycerol O-acyltransferase 1 (Dgat1)

Linked pathways:
Glycolysis via Dihydroxyacetone phosphate